TCA cycle VII (acetate-producers) in Ectocarpus
Subsystem of phaeogem Ectocarpus sp2 MALE, a genome-scale metabolic model of Ectocarpus. It holds 4 reactions and 38 genes.

1. Citrate oxaloacetate-lyase ((pro-3S)-CH2COO- -> acetyl-CoA) (CITSYN-RXN)
   acetyl-CoA + H2O + oxaloacetate -> citrate + CoA + H+  (cytosol)
   Genes: Ecto_sp2_M_contig2511_6993_1

2. (S)-Malate hydro-lyase (FUMHYDR-RXN)
   (S)-malate <-> fumarate + H2O  (cytosol)
   Genes: (Ecto_sp2_M_contig7196_14202_1) or (Ecto_sp2_M_contig680_13780_1) or (Ecto_sp2_M_contig8322_15314_1) or (Ecto_sp2_M_contig2545_7079_1)

3. RXN-14971
   an electron-transfer quinone + succinate <-> an electron-transfer quinol + fumarate  (cytosol)
   Genes: (Ecto_sp2_M_contig9335_16264_1) or (Ecto_sp2_M_contig2917_7918_1) or (Ecto_sp2_M_contig386_9688_1)

4. IDH (ambiguous) (ISOCITDEH-RXN)
   D-threo-isocitrate + NADP+ <-> 2-oxoglutarate + CO2 + NADPH  (cytosol)
   Genes: (predicted_P_fluviatile_contig8_14676_1_vs_Ecto-sp2_M_contig3011) or (predicted_E_fasciculatus_M_contig413_12783_1_vs_Ecto-sp2_M_contig3011) or (predicted_F_mitchelliae_contig2477_6592_1_vs_Ecto-sp2_M_contig3011) or (predicted_gene_320262_vs_Ecto-sp2_M_contig3011) or (predicted_Ecto_sp5_F_contig1445_2801_1_vs_Ecto-sp2_M_contig3011) or (predicted_M_clavaeformis_F_contig2737_8984_1_vs_Ecto-sp2_M_contig3011) or (predicted_E_crouaniorum_2c_M_contig5_14032_1_vs_Ecto-sp2_M_contig3011) or (predicted_A_nodosum_M_contig2161_11_1_vs_Ecto-sp2_M_contig3011) or (predicted_E_siliculosus_1a_M_contig62_14286_1_vs_Ecto-sp2_M_contig3011) or (predicted_F_serratus_M_contig1061_614_1_vs_Ecto-sp2_M_contig3011) or (predicted_P_lacustris_contig1162_1248_1_vs_Ecto-sp2_M_contig3011) or (predicted_Ec_11_003080_2_vs_Ecto-sp2_M_contig3011) or (predicted_D_dichotoma_M_contig592_16786_1_vs_Ecto-sp2_M_contig3011) or (predicted_C_okamuranus_00203_vs_Ecto-sp2_M_contig3011) or (predicted_F_serratus_M_contig882_20192_1_vs_Ecto-sp2_M_contig3011) or (predicted_C_tenellus_contig2552_1_1_vs_Ecto-sp2_M_contig3011) or (predicted_Ec_11_003080_1_vs_Ecto-sp2_M_contig3011) or (predicted_D_herbacea_M_contig2_4988_1_vs_Ecto-sp2_M_contig3011) or (predicted_S_firma_M_contig1079_756_1_vs_Ecto-sp2_M_contig3011) or (predicted_S_ischiensis_contig3_9461_1_vs_Ecto-sp2_M_contig3011) or (predicted_EsuBft315_6_vs_Ecto-sp2_M_contig3011) or (predicted_Ecto_sp3_F_contig4312_11317_1_vs_Ecto-sp2_M_contig3011) or (predicted_UNPIN0088CG0400_vs_Ecto-sp2_M_contig3011) or (predicted_C_linearis_contig77_15277_1_vs_Ecto-sp2_M_contig3011) or (predicted_S_promiscuus_M_contig10_1212_1_vs_Ecto-sp2_M_contig3011) or (predicted_P_littoralis_Contig180_101_2_vs_Ecto-sp2_M_contig3011) or (predicted_Ecto_sp6_S_contig49_13071_1_vs_Ecto-sp2_M_contig3011) or (predicted_SJ08749_vs_Ecto-sp2_M_contig3011) or (predicted_S_polyschides_M_contig917_18976_1_vs_Ecto-sp2_M_contig3011) or (predicted_Ecto_sp13_S_contig3084_10536_1_vs_Ecto-sp2_M_contig3011)